# Cardiolipin Biosynthesis CL(15:0/18:0/i-18:0/25:0) (PW305525)

Organism: Mus musculus
Category: Metabolic
Propagated by homology from PW223550

## Reactions among these elements
1. Dihydroxyacetone phosphate + NADH => Glycerol 3-phosphate + NAD; catalyst: Glycerol-3-phosphate dehydrogenase [NAD(+)], cytoplasmic (Gpd1)
2. CDP-DG(15:0/15:0) + Glycerol 3-phosphate => PGP(15:0/15:0) + Cytidine monophosphate; catalyst: CDP-diacylglycerol--glycerol-3-phosphate 3-phosphatidyltransferase, mitochondrial

## Proteins
Glycerol-3-phosphate dehydrogenase [NAD(+)], cytoplasmic (Gpd1, P13707); Glycerol-3-phosphate dehydrogenase [NAD(+)], cytoplasmic (Gpd1, Q5DTS5); 1-Acyl-sn-glycerol-3-phosphate acyltransferase epsilon (Agpat5, Q9D1E8); 1-acyl-sn-glycerol-3-phosphate acyltransferase epsilon (Agpat5, Q8CGN6); Phosphatidate cytidylyltransferase 2 (Cds2, Q99L43); Phosphatidate cytidylyltransferase 2 (Cds2, Q6NSU1); CDP-diacylglycerol--glycerol-3-phosphate 3-phosphatidyltransferase, mitochondrial (Pgs1, Q8BHF7); CDP-diacylglycerol--glycerol-3-phosphate 3-phosphatidyltransferase, mitochondrial (Pgs1, Q8R4R7); Phosphatidylglycerophosphatase and protein-tyrosine phosphatase 1 (Ptpmt1, Q66GT5); Phosphatidylglycerophosphatase and protein-tyrosine phosphatase 1 (Ptpmt1, Q9D622); Glycerol-3-phosphate acyltransferase; Cardiolipin synthase

## Genes in the diagram
Gpam, Crls1

## Metabolites
CDP-DG(15:0/15:0); Coenzyme A; Cytidine monophosphate; Cytidine triphosphate; Dihydroxyacetone phosphate; Glycerol 3-phosphate; Hydrogen Ion; LysoPA(15:0/0:0); NAD; NADH; Oleoyl-CoA; PA(15:0/15:0); PG(16:0/16:0); PGP(15:0/15:0); Phosphate; Pyrophosphate; Tetradecanoyl-CoA ; Water

## Description
Cardiolipin (CL) is an important component of the inner mitochondrial membrane where it constitutes about 20% of the total lipid composition. It is essential for the optimal function of numerous enzymes that are involved in mitochondrial energy metabolism (Wikipedia). Cardiolipin biosynthesis occurs mainly in the mitochondria, but there also exists an alternative synthesis route for CDP-diacylglycerol that takes place in the endoplasmic reticulum. This second route may supplement this pathway. All membrane-localized enzymes are coloured dark green in the image. First, dihydroxyacetone phosphate (or glycerone phosphate) from glycolysis is used by the cytosolic enzyme glycerol-3-phosphate dehydrogenase [NAD(+)] to synthesize sn-glycerol 3-phosphate. Second, the mitochondrial outer membrane enzyme glycerol-3-phosphate acyltransferase esterifies an acyl-group to the sn-1 position of sn-glycerol 3-phosphate to form 1-acyl-sn-glycerol 3-phosphate (lysophosphatidic acid or LPA). Third, the enzyme 1-acyl-sn-glycerol-3-phosphate acyltransferase converts LPA into phosphatidic acid (PA or 1,2-diacyl-sn-glycerol 3-phosphate) by esterifying an acyl-group to the sn-2 position of the glycerol backbone. PA is then transferred to the inner mitochondrial membrane to continue cardiolipin synthesis. Fourth, magnesium-dependent phosphatidate cytidylyltransferase catalyzes the conversion of PA into CDP-diacylglycerol. Fifth, CDP-diacylglycerol--glycerol-3-phosphate 3-phosphatidyltransferase synthesizes phosphatidylglycerophosphate (PGP). Sixth, phosphatidylglycerophosphatase and protein-tyrosine phosphatase dephosphorylates PGP to form phosphatidylglycerol (PG). Last, cardiolipin synthase catalyzes the synthesis of cardiolipin by transferring a phosphatidyl group from a second CDP-diacylglycerol to PG. It requires a divalent metal cation cofactor.